2025-01-21-mbm-glucose-gf (C-CoMP-STC/GEM-mit1002): Ubiquinone and other terpenoid-quinone biosynthesis
Organism: an organism or community that the file does not name
16 reactions and 7 genes.
The model file names no subsystems; reactions are grouped by the subsystem or pathway that their identifiers have in BiGG, VMH, KEGG or MetaCyc, so a group may be only a fragment of its pathway.

- 2-Oxoglutarate + L-Tyrosine <-> L-Glutamate + p-hydroxyphenylpyruvate in the cytosol. L-Tyrosine:2-oxoglutarate aminotransferase (EC 2.6.1.5, 2.6.1.57, 2.6.1.1, 2.6.1.9), encoded by 2183_gene or 2548_gene.
- Chorismate -> Pyruvate + 4-Hydroxybenzoate in the cytosol. chorismate pyruvate-lyase (4-hydroxybenzoate-forming) (EC 4.1.3.40), encoded by 64_gene.
- 4-Hydroxybenzoate + Solanesyl diphosphate -> PPi + H+ + Nonaprenyl-4-hydroxybenzoate in the cytosol. solanesyl-diphosphate:4-hydroxybenzoate nonaprenyltransferase (EC 2.5.1.39), encoded by 65_gene.
- 4-Hydroxybenzoate + Farnesylfarnesylgeraniol -> PPi + H+ + 3-Octaprenyl-4-hydroxybenzoate in the cytosol. all-trans-octaprenyl-diphosphate:4-hydroxybenzoate 3-octaprenyltransferase (EC 2.5.1.-, 2.5.1.39), encoded by 65_gene.
- H+ + 3-Octaprenyl-4-hydroxybenzoate -> CO2 + 2-Octaprenylphenol in the cytosol. 3-octaprenyl-4-hydroxybenzoate carboxy-lyase (EC 4.1.1.-), encoded by 3497_gene or 3497_gene.
- NADPH + O2 + H+ + 2-Octaprenylphenol -> H2O + NADP + 2-Octaprenyl-6-hydroxyphenol in the cytosol. rxn03394 (EC 1.14.13.-), no gene assigned.
- S-Adenosyl-L-methionine + 2-Octaprenyl-6-hydroxyphenol <-> S-Adenosyl-homocysteine + H+ + 2-Octaprenyl-6-methoxyphenol in the cytosol. S-adenosyl-L-methionine:3-(all-trans-octaprenyl)benzene-1,2-diol 2-O-methyltransferase (EC 2.1.1.222), encoded by 2109_gene or 2109_gene.
- S-Adenosyl-L-methionine + 2-Octaprenyl-3-methyl-5-hydroxy-6-methoxy-1,4-benzoquinone <-> S-Adenosyl-homocysteine + H+ + Ubiquinone-8 in the cytosol. 3-demethylubiquinone-9 3-o-methyltransferase (EC 2.1.1.64), encoded by 2109_gene.
- 2-Octaprenyl-6-methoxy-1,4-benzoquinone + S-Adenosyl-L-methionine -> S-Adenosyl-homocysteine + H+ + 2-Octaprenyl-3-methyl-6-methoxy-1,4-benzoquinone in the cytosol. rxn03397_c0 (EC 2.1.1.201), no gene assigned.
- NADPH + O2 + H+ + 2-Octaprenyl-3-methyl-6-methoxy-1,4-benzoquinone -> H2O + NADP + 2-Octaprenyl-3-methyl-5-hydroxy-6-methoxy-1,4-benzoquinone in the cytosol. 2-Octaprenyl-3-methyl-6-methoxy-1,4-benzoquinone ,NADPH2:oxygen oxidoreductase (EC 1.14.13.-), encoded by 1428_gene.
- Chorismate -> Isochorismate in the cytosol. Chorismate hydroxymutase (EC 5.4.4.2, 5.4.99.6), no gene assigned.
- 2-Oxoglutarate + H+ + Isochorismate -> CO2 + 2-Succinyl-5-enolpyruvyl-6-hydroxy-3-cyclohexene-1-carboxylate in the cytosol. 2-succinyl-5-enolpyruvyl-6-hydroxy-3-cyclohexene-1-carboxylate synthase (EC 2.2.1.9), no gene assigned.
- 2-Succinyl-5-enolpyruvyl-6-hydroxy-3-cyclohexene-1-carboxylate -> SHCHC + Pyruvate in the cytosol. 2-succinyl-6-hydroxy-2,4-cyclohexadiene-1-carboxylate synthase (EC 4.2.99.20), no gene assigned.
- SHCHC -> H2O + Succinylbenzoate in the cytosol. (1R,6R)-6-hydroxy-2-succinylcyclohexa-2,4-diene-1-carboxylate hydrolyase (2-succinylbenzoate-forming) (EC 4.2.1.113), no gene assigned.
- Succinylbenzoate + ATP + CoA -> PPi + AMP + H+ + Succinylbenzoyl-CoA in the cytosol. O-Succinylbenzoate:CoA ligase (AMP-forming) (EC 6.2.1.26), no gene assigned.
- Succinylbenzoyl-CoA -> CoA + 1-4-Dihydroxy-2-naphthoate in the cytosol. O-Succinylbenzoyl-CoA 1,4-dihydroxy-2-naphthoate-lyase (EC 4.1.3.36), no gene assigned.

Genes: 2109_gene, 65_gene, 2183_gene, 2548_gene, 64_gene, 1428_gene, 3497_gene